# Cardiolipin Biosynthesis CL(i-12:0/i-20:0/i-16:0/a-15:0) (SMP0053828, PW054736)

Organism: Homo sapiens
Category: Disease

## Summary
Cardiolipin (CL) is an important component of the inner mitochondrial membrane where it constitutes about 20% of the total lipid composition. It is essential for the optimal function of numerous enzymes that are involved in mitochondrial energy metabolism. (Wikipedia) Cardiolipin biosynthesis occurs mainly in the mitochondria, but there also exists an alternative synthesis route for CDP-diacylglycerol that takes place in the endoplasmic reticulum. This second route may supplement this pathway. All membrane-localized enzymes are coloured dark green in the image. First, dihydroxyacetone phosphate (or glycerone phosphate) from glycolysis is used by the cytosolic enzyme glycerol-3-phosphate dehydrogenase [NAD(+)] to synthesize sn-glycerol 3-phosphate. Second, the mitochondrial outer membrane enzyme glycerol-3-phosphate acyltransferase esterifies an acyl-group to the sn-1 position of sn-glycerol 3-phosphate to form 1-acyl-sn-glycerol 3-phosphate (lysophosphatidic acid or LPA). Third, the enzyme 1-acyl-sn-glycerol-3-phosphate acyltransferase converts LPA into phosphatidic acid (PA or 1,2-diacyl-sn-glycerol 3-phosphate) by esterifying an acyl-group to the sn-2 position of the glycerol backbone. PA is then transferred to the inner mitochondrial membrane to continue cardiolipin synthesis. Fourth, magnesium-dependent phosphatidate cytidylyltransferase catalyzes the conversion of PA into CDP-diacylglycerol. Fifth, CDP-diacylglycerol--glycerol-3-phosphate 3-phosphatidyltransferase synthesizes phosphatidylglycerophosphate (PGP). Sixth, phosphatidylglycerophosphatase and protein-tyrosine phosphatase dephosphorylates PGP to form phosphatidylglycerol (PG). Last, cardiolipin synthase catalyzes the synthesis of cardiolipin by transferring a phosphatidyl group from a second CDP-diacylglycerol to PG. It requires a divalent metal cation cofactor. Newly synthesized cardiolipins undergo remodeling, a process carried out by the enzyme tafazzin. A mutated tafazzin gene disrupts this post-synthetic remodeling and causes Barth syndrome (BTHS), an X-linked human disease (PMID: 16973164). BTHS patients seem to lack acyl specificity and consequently, many potential cardiolipin species can exist (PMID: 16226238).

## Reactions and transport
1. NADH + Dihydroxyacetone phosphate + Hydrogen Ion => NAD + Glycerol 3-phosphate; catalyst: Glycerol-3-phosphate dehydrogenase [NAD(+)], cytoplasmic (GPD1)
2. Isododecanoyl-CoA + Glycerol 3-phosphate => Coenzyme A + LPA(i-12:0/0:0); catalyst: Glycerol-3-phosphate acyltransferase 1, mitochondrial (GPAM)
3. LPA(i-12:0/0:0) + Isoeicosanoyl-CoA => Coenzyme A + PA(i-12:0/i-20:0); catalyst: 1-acyl-sn-glycerol-3-phosphate acyltransferase epsilon (AGPAT5)
4. Cytidine triphosphate + PA(i-12:0/i-20:0) => CDP-DG(i-12:0/i-20:0) + Pyrophosphate; catalyst: Phosphatidate cytidylyltransferase 2 (CDS2); EC 2.7.7.41
5. CDP-DG(i-12:0/i-20:0) + Glycerol 3-phosphate => Cytidine monophosphate + PGP(i-12:0/i-20:0); catalyst: CDP-diacylglycerol--glycerol-3-phosphate 3-phosphatidyltransferase, mitochondrial (PGS1); EC 2.7.8.5
6. Water + PGP(i-12:0/i-20:0) => Phosphate + PG(i-12:0/i-20:0); catalyst: Phosphatidylglycerophosphatase and protein-tyrosine phosphatase 1 (PTPMT1)
7. PG(i-12:0/i-20:0) + CDP-DG(i-16:0/a-15:0) => Cytidine monophosphate + CL(i-12:0/i-20:0/i-16:0/a-15:0); catalyst: Cardiolipin synthase (CRLS1)

## Linked pathways
Glycolysis via Dihydroxyacetone phosphate

## Proteins
Phosphatidate cytidylyltransferase 2 (CDS2, O95674); Cardiolipin synthase (CRLS1, Q9UJA2); CDP-diacylglycerol--glycerol-3-phosphate 3-phosphatidyltransferase, mitochondrial (PGS1, Q32NB8); Glycerol-3-phosphate acyltransferase 1, mitochondrial (GPAM, Q9HCL2); Glycerol-3-phosphate dehydrogenase [NAD(+)], cytoplasmic (GPD1, P21695); Phosphatidylglycerophosphatase and protein-tyrosine phosphatase 1 (PTPMT1, Q8WUK0); 1-acyl-sn-glycerol-3-phosphate acyltransferase epsilon (AGPAT5, Q9NUQ2)

## Metabolites
CDP-DG(i-12:0/i-20:0); CDP-DG(i-16:0/a-15:0); CL(i-12:0/i-20:0/i-16:0/a-15:0); Coenzyme A; Cytidine monophosphate; Cytidine triphosphate; Dihydroxyacetone phosphate; Glycerol 3-phosphate; Hydrogen Ion; Isododecanoyl-CoA; Isoeicosanoyl-CoA; LPA(i-12:0/0:0); NAD; NADH; PA(i-12:0/i-20:0); PG(i-12:0/i-20:0); PGP(i-12:0/i-20:0); Phosphate; Pyrophosphate; Water

## References
PMID 16678169, PMID 21173190, PMID 22409430, PMID 18238778, PMID 16460752, PMID 24549054, PMID 7772607, PMID 14702039, PMID 17974005